glucosinolate biosynthesis from pentahomomethionine in Roseicyclus elongatus
Subsystem of Roseibacterium-elongatum (paromita98/RECONSTRUCTION-OF-GENOME-SCALE-METABOLIC-MODEL), a genome-scale metabolic model of Roseicyclus elongatus. It holds 7 reactions and 2 genes.

1. L-Cysteine hydrogen-sulfide-lyase (deaminating; pyruvate-forming), EC 4.4.1.1, 4.2.1.15
   H2O + L-Cysteine => H+ + Pyruvate + NH3 + H2S  (cytosol)
   Genes: NZ_CP004372_1_2791937_2793049 or NZ_CP004372_1_3194951_3193794

2. L-Cystine L-Cysteine-lyase (deaminating), EC 4.4.1.1, 4.2.1.15
   H2O + L-Cystine <=> Pyruvate + NH3 + Thiocysteine  (cytosol)
   Genes: NZ_CP004372_1_2791937_2793049 or NZ_CP004372_1_3194951_3193794

3. Cystathionine L-homocysteine-lyase (deaminating), EC 4.4.1.13, 4.4.1.6, 4.4.1.8
   H2O + Cystathionine => Pyruvate + NH3 + Homocysteine  (cytosol)

4. Selenocystathionine L-homocysteine-lyase (deaminating), EC 4.4.1.13, 4.4.1.6, 4.4.1.8
   H2O + Selenocystathionine => Pyruvate + NH3 + Selenohomocysteine  (cytosol)

5. S-Alkyl-L-cysteine alkylthiol-lyase (deaminating), EC 4.4.1.13, 4.4.1.6, 4.4.1.8
   H2O + H+ + S-Alkyl-L-cysteine => Pyruvate + NH3 + Alkyl thiol  (cytosol)

6. RS-CH2-CH(NH3+)COO- thiol-lyase (deaminating), EC 4.4.1.13, 4.4.1.6, 4.4.1.8
   H2O + H+ + S-Aryl-L-cysteine => Pyruvate + NH3 + RSH  (cytosol)

7. L-cystathionine L-homocysteine-lyase (deaminating; pyruvate-forming), EC 4.4.1.13, 4.4.1.6, 4.4.1.8
   H2O + (2R)-2-azaniumyl-4-{[(2R)-2-azaniumyl-2-carboxylatoethyl]sulfanyl}butanoate => Pyruvate + NH3 + Homocysteine  (cytosol)

Genes: NZ_CP004372_1_2791937_2793049, NZ_CP004372_1_3194951_3193794